One subsystem of AGORA2 Salmonella enterica subsp enterica serovar Heidelberg str SL486, a genome-scale metabolic model of Salmonella enterica subsp enterica serovar Heidelberg str SL486, version 2.01: 5 reactions and 6 genes.

1. Dimethylallyltranstransferase, EC 2.5.1.1
   Dimethylallyl diphosphate + Isopentenyl diphosphate → Geranyl diphosphate + Diphosphate  (cytosol)
   Genes: (SEHB_RS13475 or WP_001047354.1) and (WP_000348076.1 or SEHB_RS01155) and unknown genes
   Rhea 22411; KEGG R01658; MetaNetX MNXR97512

2. Geranyltranstransferase, EC 2.5.1.10
   Geranyl diphosphate + Isopentenyl diphosphate → Farnesyl diphosphate + Diphosphate  (cytosol)
   Genes: ((SEHB_RS13475 or WP_001047354.1) and (WP_000348076.1 or SEHB_RS01155) and unknown genes or (WP_000348076.1 or SEHB_RS01155)
   Rhea 19364; KEGG R02003; MetaNetX MNXR99634

3. Farnesyltranstransferase, EC 2.5.1.29
   Farnesyl diphosphate + Isopentenyl diphosphate → 2-trans,6-trans,10-trans-geranylgeranyl diphosphate(3-) + Diphosphate  (cytosol)
   Genes: WP_001047354.1 or SEHB_RS13475
   MetaNetX MNXR55435

4. Farnesyltranstransferase (Trans, Trans, Cis-Geranylgeranyl Diphosphate-Generating), EC 2.5.1.-
   Farnesyl diphosphate + Isopentenyl diphosphate → Diphosphate + trans,trans,cis-Geranylgeranyl diphosphate  (cytosol)
   Genes: SEHB_RS21325
   MetaNetX MNXR99666

5. Squalene epoxidase (nad[c])
   H+ + NADH + O2 + squalene → (S)-2,3-epoxysqualene + H2O + NAD+  (cytosol)
   Genes: WP_000826818.1
   MetaNetX MNXR4898

Genes: SEHB_RS13475, WP_001047354.1, WP_000348076.1, SEHB_RS01155, SEHB_RS21325, WP_000826818.1

Subsystem: Cholesterol metabolism